One subsystem of M_xanthus_V4_efflux_P_Caulobacter (BondonMickael/M_xanthus-E_coli-Predation), a genome-scale metabolic model of an organism or community that the file does not name: 5 reactions and 2 genes.
The model file names no subsystems; reactions are grouped by the subsystem or pathway that their identifiers have in BiGG, VMH, KEGG or MetaCyc, so a group may be only a fragment of its pathway.

1. 7-methyl-trans-oct-2-enoyl-ACP:NAD+ oxidoreductase (A-specific), EC 1.3.1.0
   7-methyl-trans-oct-2-enoyl-ACP + H+ + NADH -> 7-methyl-octanoyl-ACP + NAD  (cytosol)
   Genes: MXAN_6034
   MetaNetX MNXR134937

2. 15-methyl-trans-hexa-dec-2-enoyl-ACP:NAD+ oxidoreductase (A-specific), EC 1.3.1.0
   15-methyl-trans-hexa-dec-2-enoyl-ACP + H+ + NADH -> 15-methyl-hexa-decanoyl-ACP + NAD  (cytosol)
   Genes: MXAN_6034
   MetaNetX MNXR134941

3. 6-methyl-3-oxo-heptanoyl-ACP:NADP+ oxidoreductase, EC 1.1.1.0
   6-methyl-3-oxo-heptanoyl-ACP + H+ + NADPH <-> 6-methyl-3-hydroxy-heptanoyl-ACP + NADP  (cytosol)
   Genes: MXAN_4770
   MetaNetX MNXR134911

4. trans-Octodec-2-enoyl-ACP:NAD+ oxidoreductase (A-specific), EC 1.3.1.0
   NADH + trans-Octodec-2-enoyl-ACP -> NAD + Octodecanoyl-ACP  (cytosol)
   Genes: MXAN_6034
   MetaNetX MNXR134959

5. 12-methyl-3-oxo-tridecanoyl-ACP:NADP+ oxidoreductase, EC 1.1.1.0
   12-methyl-3-oxo-tridecanoyl-ACP + H+ + NADPH <-> 12-methyl-3-hydroxy-tridecanoyl-ACP + NADP  (cytosol)
   Genes: MXAN_4770
   MetaNetX MNXR134923

Subsystem: Lipid Metabolism